One subsystem of E. coli iJR904 (bioasp/meneco-pp), a genome-scale metabolic model of an organism or community that the file does not name: 156 reactions.
The model file names no subsystems; reactions are grouped by the subsystem or pathway that their identifiers have in BiGG, VMH, KEGG or MetaCyc, so a group may be only a fragment of its pathway.

1. Acyl-(acyl carrier protein):phosphate acyltransferase (C12:0)
   Dodecanoyl-ACP (n-C12:0ACP) + H+ + Phosphate => ACP + Dodecanoly-phosphate (n-C12:0)  (cytosol)

2. Acyl-phosphate:glycerol-3-phosphate acyltransferase (C12:0)
   Dodecanoly-phosphate (n-C12:0) + Glycerol 3-phosphate => H+ + Phosphate + 1-dodecanoyl-sn-glycerol 3-phosphate  (cytosol)

3. 1-tetradecanoyl-sn-glycerol 3-phosphate O-acyltransferase (n-C12:0), EC 2.3.1.51
   1-dodecanoyl-sn-glycerol 3-phosphate + Dodecanoyl-ACP (n-C12:0ACP) => ACP + 1,2-didodecanoyl-sn-glycerol 3-phosphate  (cytosol)

4. Phosphatidate phosphatase (n-C12:0)
   H2O + 1,2-didodecanoyl-sn-glycerol 3-phosphate => 1,2-Diacyl-sn-glycerol (didodecanoyl, n-C12:0) + Phosphate  (cytosol)

5. Acylphosphatase (C12:0)
   Dodecanoly-phosphate (n-C12:0) + H2O => Dodecanoate (n-C12:0) + 2 H+ + Phosphate  (cytosol)

6. Acyl-(acyl carrier protein):phosphate acyltransferase (C14:0)
   H+ + Myristoyl-ACP (n-C14:0ACP) + Phosphate => ACP + Tetradecanoyl-phosphate (n-C14:0)  (cytosol)

7. Acyl-phosphate:glycerol-3-phosphate acyltransferase (C14:0)
   Glycerol 3-phosphate + Tetradecanoyl-phosphate (n-C14:0) => 1-tetradecanoyl-sn-glycerol 3-phosphate + H+ + Phosphate  (cytosol)

8. 1-tetradecanoyl-sn-glycerol 3-phosphate O-acyltransferase (n-C14:0), EC 2.3.1.51
   1-tetradecanoyl-sn-glycerol 3-phosphate + Myristoyl-ACP (n-C14:0ACP) => 1,2-ditetradecanoyl-sn-glycerol 3-phosphate + ACP  (cytosol)

9. Phosphatidate phosphatase (n-C14:0)
   H2O + 1,2-ditetradecanoyl-sn-glycerol 3-phosphate => 1,2-Diacyl-sn-glycerol (ditetradecanoyl, n-C14:0) + Phosphate  (cytosol)

10. Diacylglycerol kinase (n-C14:0)
   1,2-Diacyl-sn-glycerol (ditetradecanoyl, n-C14:0) + ATP C10H12N5O13P3 => 1,2-ditetradecanoyl-sn-glycerol 3-phosphate + ADP C10H12N5O10P2 + H+  (cytosol)

11. Acylphosphatase (C14:0)
   H2O + Tetradecanoyl-phosphate (n-C14:0) => 2 H+ + Tetradecanoate (n-C14:0) + Phosphate  (cytosol)

12. 2-acyl-glycerophospho-ethanolamine acyltransferase (n-C14:0)
   2-Acyl-sn-glycero-3-phosphoethanolamine (n-C14:0) + ATP C10H12N5O13P3 + Tetradecanoate (n-C14:0) => Phosphatidylethanolamine (ditetradecanoyl, n-C14:0) + Diphosphate + AMP C10H12N5O7P  (cytosol)

13. Acyl-(acyl carrier protein):phosphate acyltransferase (C16:0)
   H+ + Palmitoyl-ACP (n-C16:0ACP) + Phosphate => Hexadecanoyl-phosphate (n-C16:0) + ACP  (cytosol)

14. Acyl-(acyl carrier protein):phosphate acyltransferase (C16:1)
   H+ + Cis-hexadec-9-enoyl-[acyl-carrier protein] (n-C16:1) + Phosphate => ACP + Hexadecanoyl-phosphate (n-C16:1)  (cytosol)

15. Acylphosphatase (C16:1)
   H2O + Hexadecanoyl-phosphate (n-C16:1) => 2 H+ + Hexadecenoate (n-C16:1) + Phosphate  (cytosol)

16. 2-acyl-glycerophospho-ethanolamine acyltransferase (n-C16:1)
   2-Acyl-sn-glycero-3-phosphoethanolamine (n-C16:1) + ATP C10H12N5O13P3 + Hexadecenoate (n-C16:1) => Phosphatidylethanolamine (dihexadec-9enoyl, n-C16:1) + Diphosphate + AMP C10H12N5O7P  (cytosol)

17. Cyclopropane fatty acid synthase (Phosphatidylethanolamine, n-C16:0), EC 2.1.1.79
   2 S-Adenosyl-L-methionine + Phosphatidylethanolamine (dihexadec-9enoyl, n-C16:1) => 2 H+ + Cyclopropane phosphatidylethanolamine (dihexadec-9,10-cyclo-anoyl, n-C16:0 cyclo) + 2 S-Adenosyl-L-homocysteine  (cytosol)

18. 2-acyl-glycerophospho-glycerol acyltransferase (n-C16:1)
   2-Acyl-sn-glycero-3-phosphoglycerol (n-C16:1) + ATP C10H12N5O13P3 + Hexadecenoate (n-C16:1) => Diphosphate + AMP C10H12N5O7P + Phosphatidylglycerol (dihexadec-9-enoyl, n-C16:1)  (cytosol)

19. Cyclopropane fatty acid synthase (Phosphatidylglycerol, n-C16:0), EC 2.1.1.79
   2 S-Adenosyl-L-methionine + Phosphatidylglycerol (dihexadec-9-enoyl, n-C16:1) => 2 H+ + Cyclopropane phosphatidylglycerol (dihexadec-9,10-cyclo-anoyl, n-C16:0 cyclo) + 2 S-Adenosyl-L-homocysteine  (cytosol)

20. Acyl-(acyl carrier protein):phosphate acyltransferase (C18:0)
   H+ + Octadecanoyl-ACP (n-C18:0ACP) + Phosphate => ACP + Octadecanoyl-phosphate (n-C18:0)  (cytosol)

21. 1-hexadecanoyl-sn-glycerol 3-phosphate O-acyltransferase (n-C16:0), EC 2.3.1.51
   1-hexadecanoyl-sn-glycerol 3-phosphate + Palmitoyl-ACP (n-C16:0ACP) => ACP + 1,2-dihexadecanoyl-sn-glycerol 3-phosphate  (cytosol)

22. CDP-diacylglycerol synthetase (n-C16:0), EC 2.7.7.41
   CTP C9H12N3O14P3 + H+ + 1,2-dihexadecanoyl-sn-glycerol 3-phosphate => CDP-1,2-dihexadecanoylglycerol + Diphosphate  (cytosol)

23. Phosphatidylglycerol synthase (n-C16:0), EC 2.7.8.5
   CDP-1,2-dihexadecanoylglycerol + Glycerol 3-phosphate => H+ + Phosphatidylglycerophosphate (dihexadecanoyl, n-C16:0) + CMP C9H12N3O8P  (cytosol)

24. Phosphatidylglycerol phosphate phosphatase (n-C16:0), EC 3.1.3.27
   H2O + Phosphatidylglycerophosphate (dihexadecanoyl, n-C16:0) => Phosphatidylglycerol (dihexadecanoyl, n-C16:0) + Phosphate  (cytosol)

25. Lysophospholipase L2 (acyltransferase, 2-acyl-glycerophosphoethanolamine, n-C16:0)
   2-Acyl-sn-glycero-3-phosphoethanolamine (n-C16:0) + Phosphatidylglycerol (dihexadecanoyl, n-C16:0) => Sn-Glycero-3-phosphoethanolamine + Acyl phosphatidylglycerol (n-C16:0)  (cytosol)

26. Phosphatidylserine syntase (n-C16:0), EC 2.7.8.8
   CDP-1,2-dihexadecanoylglycerol + ser-L => Phosphatidylserine (dihexadecanoyl, n-C16:0) + H+ + CMP C9H12N3O8P  (cytosol)

27. Phosphatidate phosphatase (n-C16:0), EC 3.1.3.4
   H2O + 1,2-dihexadecanoyl-sn-glycerol 3-phosphate => Phosphate + 1,2-Diacyl-sn-glycerol (dihexadecanoyl, n-C16:0)  (cytosol)

28. Apolipoprotein N-acyltransferase (phosphatidylethanolamine, periplasm)
   Applipoprotein + Phosphatidylethanolamine (dihexadecanoyl, n-C16:0) => 2-Acyl-sn-glycero-3-phosphoethanolamine (n-C16:0) + Lipoprotein  (periplasm)

29. Aldose reductase (acetol)
   Acetol cytosol + H+ + NADH => NAD+ + (R)-Propane-1,2-diol  (cytosol)

30. Acylphosphatase (C18:1)
   H2O + Octadecanoyl-phosphate (n-C18:1) => 2 H+ + Octadecenoate (n-C18:1) + Phosphate  (cytosol)

31. 2-acyl-glycerophospho-ethanolamine acyltransferase (n-C18:1)
   2-Acyl-sn-glycero-3-phosphoethanolamine (n-C18:1) + ATP C10H12N5O13P3 + Octadecenoate (n-C18:1) => Phosphatidylethanolamine (dioctadec-11-enoyl, n-C18:1) + Diphosphate + AMP C10H12N5O7P  (cytosol)

32. Cyclopropane fatty acid synthase (Phosphatidylethanolamine, n-C18:0), EC 2.1.1.79
   2 S-Adenosyl-L-methionine + Phosphatidylethanolamine (dioctadec-11-enoyl, n-C18:1) => Cyclopropane phosphatidylethanolamine (dioctadec-11,12-cyclo-anoyl, n-C18:0 cyclo) + 2 H+ + 2 S-Adenosyl-L-homocysteine  (cytosol)

33. CDP-Diacylglycerol pyrophostatase (n-C14:0), EC 3.6.1.26
   CDP-1,2-ditetradecanoylglycerol + H2O => 1,2-ditetradecanoyl-sn-glycerol 3-phosphate + 2 H+ + CMP C9H12N3O8P  (cytosol)

34. Cardiolipin hydrolase (periplasm, n-C14:1)
   Cardiolipin (tetratetradec-7-enoyl, n-C14:1) + H2O => Phosphatidylglycerol (ditetradec-7-enoyl, n-C14:1) + 1,2-ditetradec-7-enoyl-sn-glycerol 3-phosphate + H+  (periplasm)

35. Phospholipase A2 (phosphatidate, n-C14:1) (periplasm), EC 3.1.1.4
   H2O + 1,2-ditetradec-7-enoyl-sn-glycerol 3-phosphate => Tetradecenoate (n-C14:1) + 1-tetradec-7-enoyl-sn-glycerol 3-phosphate + H+  (periplasm)

36. Lysophospholipase L1 (2-acylglycerophosphotidate, n-C14:1) (periplasm), EC 3.1.1.5
   1-tetradec-7-enoyl-sn-glycerol 3-phosphate + H2O => Glycerol 3-phosphate + Tetradecenoate (n-C14:1) + H+  (periplasm)

37. Diacylglycerol kinase (n-C16:1)
   1,2-Diacyl-sn-glycerol (dihexadec-9-enoyl, n-C16:1) + ATP C10H12N5O13P3 => ADP C10H12N5O10P2 + H+ + 1,2-dihexadec-9-enoyl-sn-glycerol 3-phosphate  (cytosol)

38. Diacylglycerol kinase (n-C18:1)
   1,2-Diacyl-sn-glycerol (dioctadec-11-enoyl, n-C18:1) + ATP C10H12N5O13P3 => 1,2-dioctadec-11-enoyl-sn-glycerol 3-phosphate + ADP C10H12N5O10P2 + H+  (cytosol)

39. CDP-diacylglycerol synthetase (n-C18:1), EC 2.7.7.41
   CTP C9H12N3O14P3 + H+ + 1,2-dioctadec-11-enoyl-sn-glycerol 3-phosphate => CDP-1,2-dioctadec-11-enoylglycerol + Diphosphate  (cytosol)

40. Phosphatidylserine syntase (n-C18:1), EC 2.7.8.8
   CDP-1,2-dioctadec-11-enoylglycerol + ser-L => H+ + Phosphatidylserine (dioctadec-11-enoyl, n-C18:1) + CMP C9H12N3O8P  (cytosol)

41. Phosphatidylserine decarboxylase (n-C18:1), EC 4.1.1.65
   H+ + Phosphatidylserine (dioctadec-11-enoyl, n-C18:1) => CO2 + Phosphatidylethanolamine (dioctadec-11-enoyl, n-C18:1)  (cytosol)

42. Glycerophosphodiester phosphodiesterase (Glycerophosphocholine), EC 3.1.4.2, 3.1.4.46
   Sn-Glycero-3-phosphocholine + H2O => Choline C5H14NO + H+ + Glycerol 3-phosphate  (cytosol)

43. Acyl-phosphate:glycerol-3-phosphate acyltransferase (C18:1)
   Glycerol 3-phosphate + Octadecanoyl-phosphate (n-C18:1) => H+ + 1-octadec-11-enoyl-sn-glycerol 3-phosphate + Phosphate  (cytosol)

44. 1-octadec-7-enoyl-sn-glycerol 3-phosphate O-acyltransferase (n-C18:1), EC 2.3.1.51
   1-octadec-11-enoyl-sn-glycerol 3-phosphate + Cis-octadec-11-enoyl-[acyl-carrier protein] (n-C18:1) => 1,2-dioctadec-11-enoyl-sn-glycerol 3-phosphate + ACP  (cytosol)

45. Glycerol-3-phosphate acyltransferase (C12:0), EC 2.3.1.15
   Dodecanoyl-ACP (n-C12:0ACP) + Glycerol 3-phosphate => ACP + 1-dodecanoyl-sn-glycerol 3-phosphate  (cytosol)

46. Glycerol-3-phosphate acyltransferase (C14:0), EC 2.3.1.15
   Glycerol 3-phosphate + Myristoyl-ACP (n-C14:0ACP) => 1-tetradecanoyl-sn-glycerol 3-phosphate + ACP  (cytosol)

47. Glycerol-3-phosphate acyltransferase (C14:1), EC 2.3.1.15
   Glycerol 3-phosphate + Cis-tetradec-7-enoyl-[acyl-carrier protein] (n-C14:1) => ACP + 1-tetradec-7-enoyl-sn-glycerol 3-phosphate  (cytosol)

48. 1-tetradec-7-enoyl-sn-glycerol 3-phosphate O-acyltransferase (n-C14:1), EC 2.3.1.51
   1-tetradec-7-enoyl-sn-glycerol 3-phosphate + Cis-tetradec-7-enoyl-[acyl-carrier protein] (n-C14:1) => 1,2-ditetradec-7-enoyl-sn-glycerol 3-phosphate + ACP  (cytosol)

49. Glycerol-3-phosphate acyltransferase (C16:1), EC 2.3.1.15
   Glycerol 3-phosphate + Cis-hexadec-9-enoyl-[acyl-carrier protein] (n-C16:1) => 1-hexadec-9-enoyl-sn-glycerol 3-phosphate + ACP  (cytosol)

50. 1-hexadec-7-enoyl-sn-glycerol 3-phosphate O-acyltransferase (n-C16:1), EC 2.3.1.51
   1-hexadec-9-enoyl-sn-glycerol 3-phosphate + Cis-hexadec-9-enoyl-[acyl-carrier protein] (n-C16:1) => ACP + 1,2-dihexadec-9-enoyl-sn-glycerol 3-phosphate  (cytosol)

51. Glycerol-3-phosphate acyltransferase (C18:0), EC 2.3.1.15
   Glycerol 3-phosphate + Octadecanoyl-ACP (n-C18:0ACP) => 1-octadecanoyl-sn-glycerol 3-phosphate + ACP  (cytosol)

52. Glycerol-3-phosphate acyltransferase (C18:1), EC 2.3.1.15
   Glycerol 3-phosphate + Cis-octadec-11-enoyl-[acyl-carrier protein] (n-C18:1) => 1-octadec-11-enoyl-sn-glycerol 3-phosphate + ACP  (cytosol)

53. Phosphatidylglycerol synthase (n-C12:0), EC 2.7.8.5
   CDP-1,2-didodecanoylglycerol + Glycerol 3-phosphate => H+ + CMP C9H12N3O8P + Phosphatidylglycerophosphate (didodecanoyl, n-C12:0)  (cytosol)

54. Phosphatidylglycerol phosphate phosphatase (n-C14:0), EC 3.1.3.27
   H2O + Phosphatidylglycerophosphate (didodecanoyl, n-C12:0) => Phosphatidylglycerol (didodecanoyl, n-C12:0) + Phosphate  (cytosol)

55. Lysophospholipase L2 (acyltransferase, 2-acyl-glycerophosphoglycerol, n-C12:0)
   2-Acyl-sn-glycero-3-phosphoglycerol (n-C12:0) + Phosphatidylglycerol (didodecanoyl, n-C12:0) => Glycerophosphoglycerol + Acyl phosphatidylglycerol (n-C12:0)  (cytosol)

56. Phosphatidylglycerol synthase (n-C14:0)
   CDP-1,2-ditetradecanoylglycerol + Glycerol 3-phosphate => H+ + Phosphatidylglycerophosphate (ditetradecanoyl, n-C14:0) + CMP C9H12N3O8P  (cytosol)

57. Phosphatidylglycerol phosphate phosphatase (n-C14:0)
   H2O + Phosphatidylglycerophosphate (ditetradecanoyl, n-C14:0) => Phosphate + Phosphatidylglycerol (ditetradecanoyl, n-C14:0)  (cytosol)

58. Lysophospholipase L2 (acyltransferase, 2-acyl-glycerophosphoglycerol, n-C14:0)
   2-Acyl-sn-glycero-3-phosphoglycerol (n-C14:0) + Phosphatidylglycerol (ditetradecanoyl, n-C14:0) => Glycerophosphoglycerol + Acyl phosphatidylglycerol (n-C14:0)  (cytosol)

59. Phosphatidylglycerol synthase (n-C18:0), EC 2.7.8.5
   CDP-1,2-dioctadecanoylglycerol + Glycerol 3-phosphate => Phosphatidylglycerophosphate (dioctadecanoyl, n-C18:0) + H+ + CMP C9H12N3O8P  (cytosol)

60. Phosphatidylglycerol phosphate phosphatase (n-C18:0), EC 3.1.3.27
   H2O + Phosphatidylglycerophosphate (dioctadecanoyl, n-C18:0) => Phosphatidylglycerol (dioctadecanoyl, n-C18:0) + Phosphate  (cytosol)

61. Glycerophosphodiester phosphodiesterase (Glycerophosphocholine), EC 3.1.4.2, 3.1.4.46
   Sn-Glycero-3-phosphocholine + H2O => Glycerol 3-phosphate + Choline C5H14NO + H+  (periplasm)

62. Glycerophosphodiester phosphodiesterase (Glycerophosphoserine), EC 3.1.4.46
   Glycerophosphoserine + H2O => Glycerol 3-phosphate + ser-L + H+  (periplasm)

63. Glycerophosphodiester phosphodiesterase (Glycerophosphoinositol), EC 3.1.4.44
   Sn-Glycero-3-phospho-1-inositol + H2O => H+ + Myo-Inositol + Glycerol 3-phosphate  (cytosol)

64. Glycerophosphodiester phosphodiesterase (Glycerophosphoinositol), EC 3.1.4.44
   Sn-Glycero-3-phospho-1-inositol + H2O => Glycerol 3-phosphate + Myo-Inositol + H+  (periplasm)

65. Lysophospholipase L1 (2-acylglycerophosphotidate, n-C12:0) (periplasm), EC 3.1.1.5
   1-dodecanoyl-sn-glycerol 3-phosphate + H2O => Glycerol 3-phosphate + Dodecanoate (n-C12:0) + H+  (periplasm)

66. Lysophospholipase L1 (2-acylglycerophosphotidate, n-C18:0) (periplasm), EC 3.1.1.5
   1-octadecanoyl-sn-glycerol 3-phosphate + H2O => Glycerol 3-phosphate + Octadecanoate (n-C18:0) + H+  (periplasm)

67. Lysophospholipase L1 (2-acylglycerophosphoethanolamine, n-C16:1) (periplasm)
   1-Acyl-sn-glycero-3-phosphoethanolamine (n-C16:1) + H2O => Hexadecenoate (n-C16:1) + H+ + Sn-Glycero-3-phosphoethanolamine  (periplasm)

68. Glycerophosphodiester phosphodiesterase (Glycerophosphoethanolamine), EC 3.1.4.2, 3.1.4.46
   Sn-Glycero-3-phosphoethanolamine + H2O => Ethanolamine + Glycerol 3-phosphate + H+  (periplasm)

69. Lysophospholipase L1 (2-acylglycerophosphoethanolamine, n-C18:1) (periplasm)
   1-Acyl-sn-glycero-3-phosphoethanolamine (n-C18:1) + H2O => Octadecenoate (n-C18:1) + H+ + Sn-Glycero-3-phosphoethanolamine  (periplasm)

70. Lysophospholipase L1 (2-acylglycerophosphoglycerol, n-C14:0) (periplasm)
   1-Acyl-sn-glycero-3-phosphoglycerol (n-C14:0) + H2O => Tetradecanoate (n-C14:0) + H+ + Glycerophosphoglycerol  (periplasm)

71. Glycerophosphodiester phosphodiesterase (Glycerophosphoglycerol), EC 3.1.4.46
   Glycerophosphoglycerol + H2O => Glycerol 3-phosphate + Glycerol + H+  (periplasm)

72. Cardiolipin synthase (periplasmic, n-C12:0)
   2 Phosphatidylglycerol (didodecanoyl, n-C12:0) <=> Glycerol + Cardiolipin (tetradodecanoyl, n-C12:0)  (periplasm)

73. Cardiolipin hydrolase (periplasm, n-C12:0)
   Cardiolipin (tetradodecanoyl, n-C12:0) + H2O => Phosphatidylglycerol (didodecanoyl, n-C12:0) + 1,2-didodecanoyl-sn-glycerol 3-phosphate + H+  (periplasm)

74. Phospholipase A1 (phosphatidate, n-C12:0) (periplasm), EC 3.1.1.32
   H2O + 1,2-didodecanoyl-sn-glycerol 3-phosphate => Dodecanoate (n-C12:0) + 2-dodecanoyl-sn-glycerol 3-phosphate  (periplasm)

75. Phospholipase A1 (phosphatidylglycerol, n-C12:0) (periplasm)
   H2O + Phosphatidylglycerol (didodecanoyl, n-C12:0) => Dodecanoate (n-C12:0) + H+ + 2-Acyl-sn-glycero-3-phosphoglycerol (n-C12:0)  (periplasm)

76. Phospholipase A2 (phosphatidylglycerol, n-C12:0) (periplasm)
   H2O + Phosphatidylglycerol (didodecanoyl, n-C12:0) => 1-Acyl-sn-glycero-3-phosphoglycerol (n-C12:0) + Dodecanoate (n-C12:0) + H+  (periplasm)

77. Lysophospholipase L1 (2-acylglycerophosphoglycerol, n-C12:0) (periplasm)
   1-Acyl-sn-glycero-3-phosphoglycerol (n-C12:0) + H2O => Dodecanoate (n-C12:0) + H+ + Glycerophosphoglycerol  (periplasm)

78. Cardiolipin synthase (periplasmic, n-C14:0)
   2 Phosphatidylglycerol (ditetradecanoyl, n-C14:0) <=> Glycerol + Cardiolipin (tetratetradecanoyl, n-C14:0)  (periplasm)

79. Cardiolipin hydrolase (periplasm, n-C14:0)
   Cardiolipin (tetratetradecanoyl, n-C14:0) + H2O => Phosphatidylglycerol (ditetradecanoyl, n-C14:0) + 1,2-ditetradecanoyl-sn-glycerol 3-phosphate + H+  (periplasm)

80. Phospholipase A1 (phosphatidate, n-C14:0) (periplasm), EC 3.1.1.32
   H2O + 1,2-ditetradecanoyl-sn-glycerol 3-phosphate => Tetradecanoate (n-C14:0) + 2-tetradecanoyl-sn-glycerol 3-phosphate  (periplasm)

81. Phospholipase A2 (phosphatidate, n-C14:0) (periplasm), EC 3.1.1.4
   H2O + 1,2-ditetradecanoyl-sn-glycerol 3-phosphate => Tetradecanoate (n-C14:0) + 1-tetradecanoyl-sn-glycerol 3-phosphate + H+  (periplasm)

82. Lysophospholipase L1 (2-acylglycerophosphotidate, n-C14:0) (periplasm), EC 3.1.1.5
   1-tetradecanoyl-sn-glycerol 3-phosphate + H2O => Tetradecanoate (n-C14:0) + Glycerol 3-phosphate + H+  (periplasm)

83. Phospholipase A1 (phosphatidylglycerol, n-C14:0) (periplasm)
   H2O + Phosphatidylglycerol (ditetradecanoyl, n-C14:0) => 2-Acyl-sn-glycero-3-phosphoglycerol (n-C14:0) + Tetradecanoate (n-C14:0) + H+  (periplasm)

84. Cardiolipin synthase (periplasmic, n-C16:0)
   2 Phosphatidylglycerol (dihexadecanoyl, n-C16:0) <=> Cardiolipin (tetrahexadecanoyl, n-C16:0) + Glycerol  (periplasm)

85. Cardiolipin hydrolase (periplasm, n-C16:0)
   Cardiolipin (tetrahexadecanoyl, n-C16:0) + H2O => Phosphatidylglycerol (dihexadecanoyl, n-C16:0) + 1,2-dihexadecanoyl-sn-glycerol 3-phosphate + H+  (periplasm)

86. Phosphatidate phosphatase (periplasmic, n-C16:0), EC 3.1.3.4
   H2O + 1,2-dihexadecanoyl-sn-glycerol 3-phosphate => Phosphate + 1,2-Diacyl-sn-glycerol (dihexadecanoyl, n-C16:0)  (periplasm)

87. Phospholipase A2 (phosphatidylglycerol, n-C16:0) (periplasm)
   H2O + Phosphatidylglycerol (dihexadecanoyl, n-C16:0) => Hexadecanoate (n-C16:0) + 1-Acyl-sn-glycero-3-phosphoglycerol (n-C16:0) + H+  (periplasm)

88. Lysophospholipase L1 (2-acylglycerophosphoglycerol, n-C16:0) (periplasm)
   1-Acyl-sn-glycero-3-phosphoglycerol (n-C16:0) + H2O => Hexadecanoate (n-C16:0) + H+ + Glycerophosphoglycerol  (periplasm)

89. Lysophospholipase L1 (2-acylglycerophosphoglycerol, n-C14:1) (periplasm)
   1-Acyl-sn-glycero-3-phosphoglycerol (n-C14:1) + H2O => Tetradecenoate (n-C14:1) + H+ + Glycerophosphoglycerol  (periplasm)

90. Lysophospholipase L1 (2-acylglycerophosphoglycerol, n-C16:1) (periplasm)
   1-Acyl-sn-glycero-3-phosphoglycerol (n-C16:1) + H2O => Hexadecenoate (n-C16:1) + H+ + Glycerophosphoglycerol  (periplasm)

91. Lysophospholipase L2 (2-acylglycerophosphotidate, n-C12:0), EC 3.1.1.5
   2-dodecanoyl-sn-glycerol 3-phosphate + H2O => Dodecanoate (n-C12:0) + 2 H+ + Glycerol 3-phosphate  (cytosol)

92. Lysophospholipase L2 (2-acylglycerophosphotidate, n-C14:0), EC 3.1.1.5
   2-tetradecanoyl-sn-glycerol 3-phosphate + H2O => 2 H+ + Tetradecanoate (n-C14:0) + Glycerol 3-phosphate  (cytosol)

93. Lysophospholipase L2 (2-acylglycerophosphotidate, n-C14:1), EC 3.1.1.5
   2-tetradec-7-enoyl-sn-glycerol 3-phosphate + H2O => 2 H+ + Tetradecenoate (n-C14:1) + Glycerol 3-phosphate  (cytosol)

94. 2-acyl-glycerophospho-ethanolamine acyltransferase (n-C14:1)
   2-Acyl-sn-glycero-3-phosphoethanolamine (n-C14:1) + ATP C10H12N5O13P3 + Tetradecenoate (n-C14:1) => Diphosphate + AMP C10H12N5O7P + Phosphatidylethanolamine (ditetradec-7-enoyl, n-C14:1)  (cytosol)

95. 2-acyl-glycerophospho-glycerol acyltransferase (n-C14:1)
   2-Acyl-sn-glycero-3-phosphoglycerol (n-C14:1) + ATP C10H12N5O13P3 + Tetradecenoate (n-C14:1) => Diphosphate + AMP C10H12N5O7P + Phosphatidylglycerol (ditetradec-7-enoyl, n-C14:1)  (cytosol)

96. Lysophospholipase L2 (acyltransferase, 2-acyl-glycerophosphoethanolamine, n-C14:1)
   2-Acyl-sn-glycero-3-phosphoethanolamine (n-C14:1) + Phosphatidylglycerol (ditetradec-7-enoyl, n-C14:1) => Sn-Glycero-3-phosphoethanolamine + Acyl phosphatidylglycerol (n-C14:1)  (cytosol)

97. Lysophospholipase L2 (acyltransferase, 2-acyl-glycerophosphoglycerol, n-C14:1)
   2-Acyl-sn-glycero-3-phosphoglycerol (n-C14:1) + Phosphatidylglycerol (ditetradec-7-enoyl, n-C14:1) => Glycerophosphoglycerol + Acyl phosphatidylglycerol (n-C14:1)  (cytosol)

98. Lysophospholipase L2 (2-acylglycerophosphotidate, n-C16:0), EC 3.1.1.5
   2-hexadecanoyl-sn-glycerol 3-phosphate + H2O => 2 H+ + Hexadecanoate (n-C16:0) + Glycerol 3-phosphate  (cytosol)

99. 2-acyl-glycerophospho-ethanolamine acyltransferase (n-C16:0), EC 2.3.1.40
   2-Acyl-sn-glycero-3-phosphoethanolamine (n-C16:0) + ATP C10H12N5O13P3 + Hexadecanoate (n-C16:0) => Phosphatidylethanolamine (dihexadecanoyl, n-C16:0) + Diphosphate + AMP C10H12N5O7P  (cytosol)

100. 2-acyl-glycerophospho-glycerol acyltransferase (n-C16:0)
   2-Acyl-sn-glycero-3-phosphoglycerol (n-C16:0) + ATP C10H12N5O13P3 + Hexadecanoate (n-C16:0) => Phosphatidylglycerol (dihexadecanoyl, n-C16:0) + Diphosphate + AMP C10H12N5O7P  (cytosol)

101. Lysophospholipase L2 (2-acylglycerophosphotidate, n-C18:0), EC 3.1.1.5
   2-octadecanoyl-sn-glycerol 3-phosphate + H2O => 2 H+ + Octadecanoate (n-C18:0) + Glycerol 3-phosphate  (cytosol)

102. 2-acyl-glycerophospho-ethanolamine acyltransferase (n-C18:0), EC 2.3.1.40
   2-Acyl-sn-glycero-3-phosphoethanolamine (n-C18:0) + ATP C10H12N5O13P3 + Octadecanoate (n-C18:0) => Phosphatidylethanolamine (dioctadecanoyl, n-C18:0) + Diphosphate + AMP C10H12N5O7P  (cytosol)

103. Lysophospholipase L2 (2-acylglycerophosphotidate, n-C18:1)
   2-octadec-11-enoyl-sn-glycerol 3-phosphate + H2O => 2 H+ + Octadecenoate (n-C18:1) + Glycerol 3-phosphate  (cytosol)

104. Lysophospholipase L2 (acyltransferase, 2-acyl-glycerophosphoethanolamine, n-C18:1)
   2-Acyl-sn-glycero-3-phosphoethanolamine (n-C18:1) + Phosphatidylglycerol (dioctadec-11-enoyl, n-C18:1) => Sn-Glycero-3-phosphoethanolamine + Acyl phosphatidylglycerol (n-C18:1)  (cytosol)

105. Lysophospholipase L2 (2-acylglycerophosphoethanolamine, n-C12:0)
   2-Acyl-sn-glycero-3-phosphoethanolamine (n-C12:0) + H2O => Sn-Glycero-3-phosphoethanolamine + Dodecanoate (n-C12:0) + H+  (cytosol)

106. Lysophospholipase L2 (2-acylglycerophosphoethanolamine, n-C14:0)
   2-Acyl-sn-glycero-3-phosphoethanolamine (n-C14:0) + H2O => Sn-Glycero-3-phosphoethanolamine + H+ + Tetradecanoate (n-C14:0)  (cytosol)

107. Lysophospholipase L2 (2-acylglycerophosphoethanolamine, n-C14:1)
   2-Acyl-sn-glycero-3-phosphoethanolamine (n-C14:1) + H2O => Sn-Glycero-3-phosphoethanolamine + H+ + Tetradecenoate (n-C14:1)  (cytosol)

108. Lysophospholipase L2 (2-acylglycerophosphoethanolamine, n-C16:0), EC 3.1.1.5
   2-Acyl-sn-glycero-3-phosphoethanolamine (n-C16:0) + H2O => Sn-Glycero-3-phosphoethanolamine + H+ + Hexadecanoate (n-C16:0)  (cytosol)

109. Lysophospholipase L2 (2-acylglycerophosphoethanolamine, n-C18:1)
   2-Acyl-sn-glycero-3-phosphoethanolamine (n-C18:1) + H2O => Sn-Glycero-3-phosphoethanolamine + H+ + Octadecenoate (n-C18:1)  (cytosol)

110. Lysophospholipase L2 (2-acylglycerophosphoglycerol, n-C12:0)
   2-Acyl-sn-glycero-3-phosphoglycerol (n-C12:0) + H2O => Dodecanoate (n-C12:0) + H+ + Glycerophosphoglycerol  (cytosol)

111. Lysophospholipase L2 (2-acylglycerophosphoglycerol, n-C14:0)
   2-Acyl-sn-glycero-3-phosphoglycerol (n-C14:0) + H2O => H+ + Glycerophosphoglycerol + Tetradecanoate (n-C14:0)  (cytosol)

112. Lysophospholipase L2 (2-acylglycerophosphoglycerol, n-C14:1)
   2-Acyl-sn-glycero-3-phosphoglycerol (n-C14:1) + H2O => H+ + Glycerophosphoglycerol + Tetradecenoate (n-C14:1)  (cytosol)

113. Lysophospholipase L2 (2-acylglycerophosphoglycerol, n-C16:1)
   2-Acyl-sn-glycero-3-phosphoglycerol (n-C16:1) + H2O => H+ + Hexadecenoate (n-C16:1) + Glycerophosphoglycerol  (cytosol)

114. Lysophospholipase L2 (2-acylglycerophosphoglycerol, n-C18:0)
   2-Acyl-sn-glycero-3-phosphoglycerol (n-C18:0) + H2O => H+ + Octadecanoate (n-C18:0) + Glycerophosphoglycerol  (cytosol)

115. Phosphatidate phosphatase (periplasmic, n-C16:1)
   H2O + 1,2-dihexadec-9-enoyl-sn-glycerol 3-phosphate => Phosphate + 1,2-Diacyl-sn-glycerol (dihexadec-9-enoyl, n-C16:1)  (periplasm)

116. Phosphatidylglycerol phosphate phosphatase (periplasm, n-C14:0), EC 3.1.3.27
   H2O + Phosphatidylglycerophosphate (didodecanoyl, n-C12:0) => Phosphatidylglycerol (didodecanoyl, n-C12:0) + Phosphate  (periplasm)

117. Phosphatidylglycerol phosphate phosphatase (periplasm, n-C14:0)
   H2O + Phosphatidylglycerophosphate (ditetradecanoyl, n-C14:0) => Phosphatidylglycerol (ditetradecanoyl, n-C14:0) + Phosphate  (periplasm)

118. Phosphatidylglycerol phosphate phosphatase (n-C14:1)
   H2O + Phosphatidylglycerophosphate (ditetradec-7-enoyl, n-C14:1) => Phosphate + Phosphatidylglycerol (ditetradec-7-enoyl, n-C14:1)  (cytosol)

119. Phosphatidylglycerol phosphate phosphatase (periplasm, n-C14:1)
   H2O + Phosphatidylglycerophosphate (ditetradec-7-enoyl, n-C14:1) => Phosphatidylglycerol (ditetradec-7-enoyl, n-C14:1) + Phosphate  (periplasm)

120. Phosphatidylglycerol phosphate phosphatase (n-C16:1), EC 3.1.3.27
   H2O + Phosphatidylglycerophosphate (dihexadec-9-enoyl, n-C16:1) => Phosphate + Phosphatidylglycerol (dihexadec-9-enoyl, n-C16:1)  (cytosol)

121. Phosphatidylglycerol phosphate phosphatase (periplasm, n-C16:1), EC 3.1.3.27
   H2O + Phosphatidylglycerophosphate (dihexadec-9-enoyl, n-C16:1) => Phosphatidylglycerol (dihexadec-9-enoyl, n-C16:1) + Phosphate  (periplasm)

122. Phospholipase A1 (phosphatidylglycerol, n-C16:1) (periplasm)
   H2O + Phosphatidylglycerol (dihexadec-9-enoyl, n-C16:1) => 2-Acyl-sn-glycero-3-phosphoglycerol (n-C16:1) + Hexadecenoate (n-C16:1) + H+  (periplasm)

123. Phosphatidylglycerol phosphate phosphatase (periplasm, n-C18:0), EC 3.1.3.27
   H2O + Phosphatidylglycerophosphate (dioctadecanoyl, n-C18:0) => Phosphate + Phosphatidylglycerol (dioctadecanoyl, n-C18:0)  (periplasm)

124. Phospholipase A1 (phosphatidylglycerol, n-C18:0) (periplasm)
   H2O + Phosphatidylglycerol (dioctadecanoyl, n-C18:0) => 2-Acyl-sn-glycero-3-phosphoglycerol (n-C18:0) + Octadecanoate (n-C18:0) + H+  (periplasm)

125. Phospholipase A2 (phosphatidylglycerol, n-C18:0) (periplasm)
   H2O + Phosphatidylglycerol (dioctadecanoyl, n-C18:0) => 1-Acyl-sn-glycero-3-phosphoglycerol (n-C18:0) + Octadecanoate (n-C18:0) + H+  (periplasm)

126. Lysophospholipase L1 (2-acylglycerophosphoglycerol, n-C18:0) (periplasm)
   1-Acyl-sn-glycero-3-phosphoglycerol (n-C18:0) + H2O => Octadecanoate (n-C18:0) + H+ + Glycerophosphoglycerol  (periplasm)

127. Phosphatidylglycerol phosphate phosphatase (periplasm, n-C18:1), EC 3.1.3.27
   H2O + Phosphatidylglycerophosphate (dioctadec-11-enoyl, n-C18:1) => Phosphatidylglycerol (dioctadec-11-enoyl, n-C18:1) + Phosphate  (periplasm)

128. Phospholipase A1 (phosphatidylglycerol, n-C18:1) (periplasm)
   H2O + Phosphatidylglycerol (dioctadec-11-enoyl, n-C18:1) => Octadecenoate (n-C18:1) + H+ + 2-Acyl-sn-glycero-3-phosphoglycerol (n-C18:1)  (periplasm)

129. Phospholipase A2 (phosphatidylglycerol, n-C18:1) (periplasm)
   H2O + Phosphatidylglycerol (dioctadec-11-enoyl, n-C18:1) => Octadecenoate (n-C18:1) + H+ + 1-Acyl-sn-glycero-3-phosphoglycerol (n-C18:1)  (periplasm)

130. Phospholipase A1 (phosphatidate, n-C16:1) (periplasm)
   H2O + 1,2-dihexadec-9-enoyl-sn-glycerol 3-phosphate => Hexadecenoate (n-C16:1) + 2-hexadec-9-enoyl-sn-glycerol 3-phosphate  (periplasm)

131. Phospholipase A1 (phosphatidate, n-C18:0) (periplasm), EC 3.1.1.32
   H2O + 1,2-dioctadecanoyl-sn-glycerol 3-phosphate => 2-octadecanoyl-sn-glycerol 3-phosphate + Octadecanoate (n-C18:0)  (periplasm)

132. Phospholipase A1 (phosphatidate, n-C18:1) (periplasm)
   H2O + 1,2-dioctadec-11-enoyl-sn-glycerol 3-phosphate => Octadecenoate (n-C18:1) + 2-octadec-11-enoyl-sn-glycerol 3-phosphate  (periplasm)

133. Phospholipase A1 (phosphatidylethanolamine, n-C12:0) (periplasm)
   H2O + Phosphatidylethanolamine (didodecanoyl, n-C12:0) => Dodecanoate (n-C12:0) + 2-Acyl-sn-glycero-3-phosphoethanolamine (n-C12:0) + H+  (periplasm)

134. Phospholipase A1 (phosphatidylethanolamine, n-C16:1) (periplasm)
   H2O + Phosphatidylethanolamine (dihexadec-9enoyl, n-C16:1) => 2-Acyl-sn-glycero-3-phosphoethanolamine (n-C16:1) + Hexadecenoate (n-C16:1) + H+  (periplasm)

135. Phospholipase A1 (phosphatidylethanolamine, n-C18:1) (periplasm)
   H2O + Phosphatidylethanolamine (dioctadec-11-enoyl, n-C18:1) => Octadecenoate (n-C18:1) + 2-Acyl-sn-glycero-3-phosphoethanolamine (n-C18:1) + H+  (periplasm)

136. Phospholipase A2 (phosphatidate, n-C16:1) (periplasm)
   H2O + 1,2-dihexadec-9-enoyl-sn-glycerol 3-phosphate => 1-hexadec-9-enoyl-sn-glycerol 3-phosphate + Hexadecenoate (n-C16:1) + H+  (periplasm)

137. Lysophospholipase L1 (2-acylglycerophosphotidate, n-C16:1) (periplasm)
   1-hexadec-9-enoyl-sn-glycerol 3-phosphate + H2O => Glycerol 3-phosphate + Hexadecenoate (n-C16:1) + H+  (periplasm)

138. Phospholipase A2 (phosphatidate, n-C18:1) (periplasm)
   H2O + 1,2-dioctadec-11-enoyl-sn-glycerol 3-phosphate => Octadecenoate (n-C18:1) + 1-octadec-11-enoyl-sn-glycerol 3-phosphate + H+  (periplasm)

139. Lysophospholipase L1 (2-acylglycerophosphotidate, n-C18:1) (periplasm)
   1-octadec-11-enoyl-sn-glycerol 3-phosphate + H2O => Octadecenoate (n-C18:1) + Glycerol 3-phosphate + H+  (periplasm)

140. Phospholipase A2 (phosphatidylethanolamine, n-C12:0) (periplasm)
   H2O + Phosphatidylethanolamine (didodecanoyl, n-C12:0) => Dodecanoate (n-C12:0) + 1-Acyl-sn-glycero-3-phosphoethanolamine (n-C12:0) + H+  (periplasm)

141. Lysophospholipase L1 (2-acylglycerophosphoethanolamine, n-C12:0) (periplasm)
   1-Acyl-sn-glycero-3-phosphoethanolamine (n-C12:0) + H2O => Dodecanoate (n-C12:0) + H+ + Sn-Glycero-3-phosphoethanolamine  (periplasm)

142. Phospholipase A2 (phosphatidylethanolamine, n-C14:1) (periplasm)
   H2O + Phosphatidylethanolamine (ditetradec-7-enoyl, n-C14:1) => 1-Acyl-sn-glycero-3-phosphoethanolamine (n-C14:1) + Tetradecenoate (n-C14:1) + H+  (periplasm)

143. Lysophospholipase L1 (2-acylglycerophosphoethanolamine, n-C14:1) (periplasm)
   1-Acyl-sn-glycero-3-phosphoethanolamine (n-C14:1) + H2O => Tetradecenoate (n-C14:1) + H+ + Sn-Glycero-3-phosphoethanolamine  (periplasm)

144. Phospholipase A2 (phosphatidylethanolamine, n-C16:0) (periplasm)
   H2O + Phosphatidylethanolamine (dihexadecanoyl, n-C16:0) => Hexadecanoate (n-C16:0) + 1-Acyl-sn-glycero-3-phosphoethanolamine (n-C16:0) + H+  (periplasm)

145. Lysophospholipase L1 (2-acylglycerophosphoethanolamine, n-C16:0) (periplasm)
   1-Acyl-sn-glycero-3-phosphoethanolamine (n-C16:0) + H2O => Hexadecanoate (n-C16:0) + H+ + Sn-Glycero-3-phosphoethanolamine  (periplasm)

146. Phospholipase A2 (phosphatidylethanolamine, n-C18:0) (periplasm)
   H2O + Phosphatidylethanolamine (dioctadecanoyl, n-C18:0) => 1-Acyl-sn-glycero-3-phosphoethanolamine (n-C18:0) + Octadecanoate (n-C18:0) + H+  (periplasm)

147. Phosphatidylserine decarboxylase (n-C18:0), EC 4.1.1.65
   H+ + Phosphatidylserine (dioctadecanoyl, n-C18:0) => CO2 + Phosphatidylethanolamine (dioctadecanoyl, n-C18:0)  (cytosol)

148. Phosphatidylserine syntase (n-C12:0), EC 2.7.8.8
   CDP-1,2-didodecanoylglycerol + ser-L => H+ + Phosphatidylserine (didodecanoyl, n-C12:0) + CMP C9H12N3O8P  (cytosol)

149. Phosphatidylserine syntase (n-C14:0)
   CDP-1,2-ditetradecanoylglycerol + ser-L => H+ + Phosphatidylserine (ditetradecanoyl, n-C14:0) + CMP C9H12N3O8P  (cytosol)

150. Phosphatidylserine decarboxylase (n-C14:0)
   H+ + Phosphatidylserine (ditetradecanoyl, n-C14:0) => CO2 + Phosphatidylethanolamine (ditetradecanoyl, n-C14:0)  (cytosol)

151. Phosphatidylserine syntase (n-C14:1)
   CDP-1,2-ditetradec-7-enoylglycerol + ser-L => H+ + Phosphatidylserine (ditetradec-7-enoyl, n-C14:1) + CMP C9H12N3O8P  (cytosol)

152. Phosphatidylserine decarboxylase (n-C14:1)
   H+ + Phosphatidylserine (ditetradec-7-enoyl, n-C14:1) => CO2 + Phosphatidylethanolamine (ditetradec-7-enoyl, n-C14:1)  (cytosol)

153. Phosphatidylserine syntase (n-C16:1), EC 2.7.8.8
   CDP-1,2-dihexadec-9-enoylglycerol + ser-L => H+ + Phosphatidylserine (dihexadec-9-enoyl, n-C16:1) + CMP C9H12N3O8P  (cytosol)

154. Phosphatidylserine decarboxylase (n-C16:1), EC 4.1.1.65
   H+ + Phosphatidylserine (dihexadec-9-enoyl, n-C16:1) => CO2 + Phosphatidylethanolamine (dihexadec-9enoyl, n-C16:1)  (cytosol)

155. Diacylglycerol kinase (n-C18:0)
   1,2-Diacyl-sn-glycerol (dioctadecanoyl, n-C18:0) + ATP C10H12N5O13P3 => ADP C10H12N5O10P2 + H+ + 1,2-dioctadecanoyl-sn-glycerol 3-phosphate  (cytosol)

156. Phosphatidate phosphatase (n-C18:0)
   H2O + 1,2-dioctadecanoyl-sn-glycerol 3-phosphate => Phosphate + 1,2-Diacyl-sn-glycerol (dioctadecanoyl, n-C18:0)  (cytosol)

Subsystem: Glycerophospholipid metabolism